One subsystem of AGORA2 Staphylococcus epidermidis VCU126, a genome-scale metabolic model of Staphylococcus epidermidis VCU126, version 2.01: 31 reactions and 54 genes.

1. alcohol dehydrogenase (ethanol), EC 1.1.1.1, 1.1.1.71
   Ethanol + NAD+ <-> Acetaldehyde + H+ + NADH  (cytosol)
   Genes: (SEVCU126_RS04875 or WP_002489615.1 or SEVCU126_RS00130 or WP_001829310.1 or WP_002484496.1) or (WP_001829310.1 or WP_002484496.1 or SEVCU126_RS00130 or SEVCU126_RS04875 or WP_002489615.1)

2. Aldehyde Dehydrogenase (Acetaldehyde, NAD), EC 1.2.1.3, 1.2.1.5
   Acetaldehyde + H2O + NAD+ -> Acetate + 2 H+ + NADH  (cytosol)
   Genes: EQW00_RS04095 [WP_001832742.1] or WP_002456688.1 or WP_002469543.1 or EQW00_RS04705 [WP_001830423.1] or SEVCU126_RS01510 or SEVCU126_RS04030

3. Acetyl Coenzyme A Synthetase, EC 6.2.1.1
   Acetate + ATP + CoA -> Acetyl-CoA + AMP + Diphosphate  (cytosol)

4. pyruvate dehydrogenase (dihydrolipoamide) reversible, EC 2.3.1.12
   S-Acetyldihydrolipoamide + CoA <-> Acetyl-CoA + dihydrolipoamide  (cytosol)
   Genes: SEVCU126_RS02265 or SEVCU126_RS10835

5. pyruvate dehydrogenase (dihydrolipoamide dehydrogenase), EC 1.8.1.4
   dihydrolipoamide + NAD+ -> H+ + lipoamide + NADH  (cytosol)
   Genes: SEVCU126_RS00830 or WP_002456011.1 or SEVCU126_RS02260 or SEVCU126_RS10820 or SEVCU126_RS04805

6. Thiamin diphosphate carboxylase
   Acetaldehyde + Thiamine diphosphate <-> Hydroxy ethyl Thiamin diphosphate  (cytosol)
   Genes: (EQW00_RS01655 [WP_002456741.1] or SEVCU126_RS07210) or (SEVCU126_RS07210 or EQW00_RS01655 [WP_002456741.1])

7. aldehyde dehydrogenase D glyceraldehyde NAD
   D-Glyceraldehyde + H2O + NAD+ -> D-glycerate + 2 H+ + NADH  (cytosol)
   Genes: SEVCU126_RS01510 or SEVCU126_RS04030 or WP_002469543.1 or EQW00_RS04705 [WP_001830423.1] or WP_002456688.1 or EQW00_RS04095 [WP_001832742.1]

8. Enolase, EC 4.2.1.11
   D-Glycerate 2-phosphate <-> H2O + Phosphoenolpyruvate  (cytosol)
   Genes: 904342.3.385_3.peg

9. Pyruvate Kinase, EC 2.7.1.40
   ADP + H+ + Phosphoenolpyruvate -> ATP + Pyruvate  (cytosol)
   Genes: 904342.3.31_36.peg

10. L-Lactate Dehydrogenase, EC 1.1.1.27
   L-lactate + NAD+ <-> H+ + NADH + Pyruvate  (cytosol)
   Genes: (SEVCU126_RS08455 or EQW00_RS01975 [WP_001830650.1]) or (SEVCU126_RS08455 or EQW00_RS01975 [WP_001830650.1])

11. Pyruvate,phosphate dikinase., EC 2.7.9.1
   ATP + phosphate + Pyruvate -> AMP + H+ + Phosphoenolpyruvate + Diphosphate  (cytosol)
   Genes: ppdK [WP_001830624.1] or SEVCU126_RS08395

12. fructose-1-phosphate kinase, EC 2.7.1.56
   ATP + D-Fructose 1-phosphate -> ADP + D-Fructose 1,6-bisphosphate + H+  (cytosol)
   Genes: (WP_001829786.1 or SEVCU126_RS03765) and (pfkB [WP_002438878.1] or SEVCU126_RS02860)

13. Fructose-Bisphosphate Aldolase, EC 4.1.2.13
   D-Fructose 1,6-bisphosphate <-> Dihydroxyacetone phosphate + Glyceraldehyde 3-phosphate  (cytosol)
   Genes: 904342.3.1951_5.peg or 904342.3.555_4.peg

14. Triose-Phosphate Isomerase, EC 5.3.1.1
   Dihydroxyacetone phosphate <-> Glyceraldehyde 3-phosphate  (cytosol)
   Genes: 904342.3.387_45.peg

15. Glyceraldehyde-3-Phosphate Dehydrogenase, EC 1.2.1.12, 1.2.1.59
   Glyceraldehyde 3-phosphate + NAD+ + phosphate <-> 3-Phospho-D-glyceroyl phosphate + H+ + NADH  (cytosol)

16. Acylphosphatase, EC 3.6.1.7
   3-Phospho-D-glyceroyl phosphate + H2O -> 3-Phospho-D-glycerate + H+ + phosphate  (cytosol)
   Genes: SEVCU126_RS10135

17. Phosphoglycerate Kinase, EC 2.7.2.3
   3-Phospho-D-glycerate + ATP <-> 3-Phospho-D-glyceroyl phosphate + ADP  (cytosol)
   Genes: 904342.3.388_30.peg

18. Diphosphoglyceromutase, EC 5.4.2.4
   3-Phospho-D-glyceroyl phosphate <-> 2,3-bisphosphonato-D-glycerate(5-) + H+  (cytosol)
   Genes: SEVCU126_RS02115

19. D-Glyceraldehyde-3-phosphate:NADP+ oxidoreductase(phosphorylating), EC 1.2.1.13, 1.2.1.59
   Glyceraldehyde 3-phosphate + NADP+ + phosphate <-> 3-Phospho-D-glyceroyl phosphate + H+ + NADPH  (cytosol)
   Genes: 904342.3.1438_12.peg

20. Phosphoglycerate Mutase, EC 5.4.2.1, 5.4.2.11, 5.4.2.12
   D-Glycerate 2-phosphate <-> 3-Phospho-D-glycerate  (cytosol)
   Genes: 904342.3.1360_33.peg or 904342.3.386_34.peg

21. Fructose-Bisphosphatase, EC 3.1.3.11
   D-Fructose 1,6-bisphosphate + H2O -> D-Fructose 6-phosphate + phosphate  (cytosol)
   Genes: 904342.3.1855_9.peg

22. beta-D-Glucose 6-phosphate ketol-isomerase, EC 5.3.1.9
   beta-D-glucose 6-phosphate <-> D-Fructose 6-phosphate  (cytosol)
   Genes: EQW00_RS09345 [WP_001831993.1] or SEVCU126_RS00545

23. Phosphofructokinase, EC 2.7.1.11
   ATP + D-Fructose 6-phosphate -> ADP + D-Fructose 1,6-bisphosphate + H+  (cytosol)
   Genes: 904342.3.32_22.peg

24. Glucose-6-Phosphate Isomerase, EC 5.3.1.9
   D-Glucose 6-phosphate <-> D-Fructose 6-phosphate  (cytosol)
   Genes: 904342.3.2151_27.peg

25. aldose 1-epimerase (glucose), reversible, EC 5.1.3.3
   beta D-glucose <-> D-glucose  (cytosol)
   Genes: SEVCU126_RS08845

26. Hexokinase (D-Glucose:ATP), EC 2.7.1.1, 2.7.1.2
   ATP + D-glucose -> ADP + D-Glucose 6-phosphate + H+  (cytosol)
   Genes: EQW00_RS06515 [WP_001831113.1] or SEVCU126_RS07350

27. alpha-D-Glucose 6-phosphate ketol-isomerase, EC 5.3.1.9
   D-Glucose 6-phosphate <-> beta-D-glucose 6-phosphate  (cytosol)
   Genes: SEVCU126_RS00545 or EQW00_RS09345 [WP_001831993.1]

28. Phosphoglucomutase, EC 5.4.2.2, 5.4.2.5, 5.4.2.8
   D-Glucose 1-phosphate <-> D-Glucose 6-phosphate  (cytosol)
   Genes: WP_002456673.1

29. ATPD-glucose 6-phosphotransferase, EC 2.7.1.1
   ATP + beta D-glucose -> ADP + beta-D-glucose 6-phosphate + H+  (cytosol)
   Genes: SEVCU126_RS07350 or EQW00_RS06515 [WP_001831113.1]

30. 3-Phospho-D-erythronate hydro-lyase
   3-Phospho-D-erythronate <-> H2O + Phosphoenol-4-deoxy-3-tetrulosonate  (cytosol)
   Genes: SEVCU126_RS10045 or WP_002486229.1

31. Phosphofructokinase, EC 2.7.1.11
   ATP + D-Tagatose 6-phosphate -> ADP + H+ + D-Tagatose 1,6-biphosphate  (cytosol)
   Genes: ((pfkB [WP_002438878.1] or SEVCU126_RS02860) and (WP_001829786.1 or SEVCU126_RS03765)) or SEVCU126_RS11105 or (SEVCU126_RS07810 or SEVCU126_RS07815 or WP_002456016.1)

Genes: SEVCU126_RS10135, SEVCU126_RS04875, WP_002489615.1, SEVCU126_RS00130, WP_001829310.1, WP_002484496.1, EQW00_RS04095, WP_002456688.1, WP_002469543.1, EQW00_RS04705, SEVCU126_RS01510, SEVCU126_RS04030, SEVCU126_RS02115, 904342.3.385_3.peg, 904342.3.1951_5.peg, 904342.3.555_4.peg, 904342.3.1855_9.peg, WP_001829786.1, SEVCU126_RS03765, pfkB, SEVCU126_RS02860, SEVCU126_RS00545, EQW00_RS09345, SEVCU126_RS08845, 904342.3.1438_12.peg, EQW00_RS06515, SEVCU126_RS07350, SEVCU126_RS08455, EQW00_RS01975, SEVCU126_RS02265, SEVCU126_RS10835, SEVCU126_RS00830, WP_002456011.1, SEVCU126_RS02260, SEVCU126_RS10820, SEVCU126_RS04805, SEVCU126_RS10045, WP_002486229.1, 904342.3.32_22.peg, SEVCU126_RS11105, SEVCU126_RS07810, SEVCU126_RS07815, WP_002456016.1, 904342.3.2151_27.peg, 904342.3.388_30.peg, 904342.3.1360_33.peg, 904342.3.386_34.peg, WP_002456673.1, ppdK, SEVCU126_RS08395, 904342.3.31_36.peg, EQW00_RS01655, SEVCU126_RS07210, 904342.3.387_45.peg

Subsystem: Glycolysis/gluconeogenesis